A KEGG organism pathway
Organism: Ottowia oryzae (Prokaryotes > Bacteria > Betaproteobacteria > Ottowia) (part 1 of 2)
Projected from a reference pathway through KEGG orthologs, so not all of it need apply to this organism.

## Reaction sequence 1
1) L-Glutamate => L-Glutamyl-tRNA(Glu). tRNA(Glu) + L-Glutamate + ATP <=> L-Glutamyl-tRNA(Glu) + Diphosphate + AMP (R05578, EC 6.1.1.17). Catalysed by glutamyl-tRNA synthetase: C6570_16295.
2) L-Glutamyl-tRNA(Glu) => (S)-4-Amino-5-oxopentanoate. L-Glutamyl-tRNA(Glu) + NADPH + H+ <=> (S)-4-Amino-5-oxopentanoate + tRNA(Glu) + NADP+ (R04109, EC 1.2.1.70). Catalysed by glutamyl-tRNA reductase: C6570_16820.
3) (S)-4-Amino-5-oxopentanoate => 5-Aminolevulinate. 5-Aminolevulinate <=> (S)-4-Amino-5-oxopentanoate (R02272, EC 5.4.3.8). Catalysed by glutamate-1-semialdehyde 2,1-aminomutase: hemL (C6570_06830), C6570_08260.
4) 5-Aminolevulinate => Porphobilinogen. 2 5-Aminolevulinate <=> Porphobilinogen + 2 H2O (R00036, EC 4.2.1.24). Catalysed by porphobilinogen synthase: C6570_02545.
5) Porphobilinogen => Hydroxymethylbilane. 4 Porphobilinogen + H2O <=> Hydroxymethylbilane + 4 Ammonia (R00084, EC 2.5.1.61). Catalysed by hydroxymethylbilane synthase: C6570_10905.
6) Hydroxymethylbilane => Uroporphyrinogen III. Hydroxymethylbilane <=> Uroporphyrinogen III + H2O (R03165, EC 4.2.1.75). Catalysed by uroporphyrinogen-III synthase: C6570_10910.
7) Uroporphyrinogen III => Coproporphyrinogen III. Uroporphyrinogen III <=> Coproporphyrinogen III + 4 CO2 (R03197, EC 4.1.1.37). Catalysed by uroporphyrinogen decarboxylase: C6570_06010.
8) Coproporphyrinogen III => Protoporphyrinogen IX. Coproporphyrinogen III + Oxygen <=> Protoporphyrinogen IX + 2 CO2 + 2 H2O (R03220, EC 1.3.3.3). Catalysed by coproporphyrinogen III oxidase: C6570_13740. Alternatively: Coproporphyrinogen III + 2 S-Adenosyl-L-methionine <=> Protoporphyrinogen IX + 2 CO2 + 2 L-Methionine + 2 5'-Deoxyadenosine (R06895, EC 1.3.98.3). Catalysed by oxygen-independent coproporphyrinogen III oxidase: hemN (C6570_09630).
9) Protoporphyrinogen IX => Protoporphyrin. Protoporphyrinogen IX + 3 Acceptor <=> Protoporphyrin + 3 Reduced acceptor (R12605, EC 1.3.99.-). Catalysed by protoporphyrinogen IX oxidase: C6570_02540.
10) Protoporphyrin => Heme. Protoporphyrin + Fe2+ <=> Heme + 2 H+ (R00310, EC 4.98.1.1). Catalysed by protoporphyrin/coproporphyrin ferrochelatase: C6570_14805.

## Reaction sequence 2
1) Cob(II)yrinate a,c diamide => Adenosyl cobyrinate a,c diamide. 2 ATP + 2 Cob(II)yrinate a,c diamide + [Reduced NADPH---hemoprotein reductase] <=> 2 Triphosphate + 2 Adenosyl cobyrinate a,c diamide + [Oxidized NADPH---hemoprotein reductase] (R12184, EC 2.5.1.17). Catalysed by cob(I)alamin adenosyltransferase: C6570_02880; cob(I)alamin adenosyltransferase: cobO (C6570_09685).
2) Adenosyl cobyrinate a,c diamide => Adenosyl cobyrinate hexaamide. Adenosyl cobyrinate a,c diamide + 4 L-Glutamine + 4 ATP + 4 H2O <=> Adenosyl cobyrinate hexaamide + 4 L-Glutamate + 4 Orthophosphate + 4 ADP (R05225, EC 6.3.5.10). Catalysed by adenosylcobyric acid synthase: C6570_09745.
3) Adenosyl cobyrinate hexaamide => Adenosyl cobinamide. ATP + Adenosyl cobyrinate hexaamide + (R)-1-Aminopropan-2-ol <=> ADP + Orthophosphate + Adenosyl cobinamide (R07302, EC 6.3.1.10). Catalysed by adenosylcobinamide-phosphate synthase: C6570_07555, cobD (C6570_09710).
4) Adenosyl cobinamide => Adenosyl cobinamide phosphate. Adenosyl cobinamide + ATP <=> Adenosyl cobinamide phosphate + ADP (R05221, EC 2.7.1.156). Catalysed by adenosylcobinamide kinase / adenosylcobinamide-phosphate guanylyltransferase: C6570_09660. Alternatively: Adenosyl cobinamide + GTP <=> Adenosyl cobinamide phosphate + GDP (R06558, EC 2.7.1.156). Catalysed by adenosylcobinamide kinase / adenosylcobinamide-phosphate guanylyltransferase: C6570_09660.
- Alternative to steps 3-4: Adenosyl cobyrinate hexaamide => Adenosyl cobinamide phosphate. Adenosyl cobyrinate hexaamide + D-1-Aminopropan-2-ol O-phosphate + ATP <=> Adenosyl cobinamide phosphate + ADP + Orthophosphate (R06529, EC 6.3.1.10). Catalysed by adenosylcobinamide-phosphate synthase: C6570_07555, cobD.
5) Adenosyl cobinamide phosphate => Adenosine-GDP-cobinamide. Adenosyl cobinamide phosphate + GTP <=> Adenosine-GDP-cobinamide + Diphosphate (R05222, EC 2.7.7.62). Catalysed by adenosylcobinamide kinase / adenosylcobinamide-phosphate guanylyltransferase: C6570_09660.
6) New starting compound: Dimethylbenzimidazole => N1-(5-Phospho-alpha-D-ribosyl)-5,6-dimethylbenzimidazole. Nicotinate D-ribonucleotide + Dimethylbenzimidazole <=> Nicotinate + N1-(5-Phospho-alpha-D-ribosyl)-5,6-dimethylbenzimidazole + H+ (R04148, EC 2.4.2.21). Catalysed by nicotinate-nucleotide--dimethylbenzimidazole phosphoribosyltransferase: cobT (C6570_09755).
7) N1-(5-Phospho-alpha-D-ribosyl)-5,6-dimethylbenzimidazole => alpha-Ribazole. N1-(5-Phospho-alpha-D-ribosyl)-5,6-dimethylbenzimidazole + H2O <=> alpha-Ribazole + Orthophosphate (R04594, EC 3.1.3.73). Catalysed by alpha-ribazole phosphatase: C6570_09765.
8) Adenosine-GDP-cobinamide + alpha-Ribazole => Cobamide coenzyme. Cobamide coenzyme + GMP <=> Adenosine-GDP-cobinamide + alpha-Ribazole (R05223, EC 2.7.8.26). Catalysed by adenosylcobinamide-GDP ribazoletransferase: C6570_09760.

## Reaction sequence 3
1) GTP => 2,5-Diamino-6-(5-phospho-D-ribosylamino)pyrimidin-4(3H)-one. GTP + 4 H2O <=> Formate + 2,5-Diamino-6-(5-phospho-D-ribosylamino)pyrimidin-4(3H)-one + 2 Orthophosphate (R00425, EC 3.5.4.25). Catalysed by 3,4-dihydroxy 2-butanone 4-phosphate synthase / GTP cyclohydrolase II: ribB (C6570_16040).
2) 2,5-Diamino-6-(5-phospho-D-ribosylamino)pyrimidin-4(3H)-one => 5-Amino-6-(5'-phosphoribosylamino)uracil. 2,5-Diamino-6-(5-phospho-D-ribosylamino)pyrimidin-4(3H)-one + H2O <=> 5-Amino-6-(5'-phosphoribosylamino)uracil + Ammonia (R03459, EC 3.5.4.26). Catalysed by diaminohydroxyphosphoribosylaminopyrimidine deaminase / 5-amino-6-(5-phosphoribosylamino)uracil reductase: ribD (C6570_16275).
3) 5-Amino-6-(5'-phosphoribosylamino)uracil => 5-Amino-6-(5'-phospho-D-ribitylamino)uracil. 5-Amino-6-(5'-phospho-D-ribitylamino)uracil + NADP+ <=> 5-Amino-6-(5'-phosphoribosylamino)uracil + NADPH + H+ (R03458, EC 1.1.1.193). Catalysed by diaminohydroxyphosphoribosylaminopyrimidine deaminase / 5-amino-6-(5-phosphoribosylamino)uracil reductase: ribD.
4) 5-Amino-6-(5'-phospho-D-ribitylamino)uracil => 5-Amino-6-(1-D-ribitylamino)uracil. 5-Amino-6-(5'-phospho-D-ribitylamino)uracil + H2O <=> 5-Amino-6-(1-D-ribitylamino)uracil + Orthophosphate (R07280, EC 3.1.3.104). Catalysed by FMN hydrolase / 5-amino-6-(5-phospho-D-ribitylamino)uracil phosphatase: C6570_14810.
5) New starting compound: D-Ribulose 5-phosphate => L-3,4-Dihydroxybutan-2-one 4-phosphate. D-Ribulose 5-phosphate <=> L-3,4-Dihydroxybutan-2-one 4-phosphate + Formate (R07281, EC 4.1.99.12). Catalysed by 3,4-dihydroxy 2-butanone 4-phosphate synthase / GTP cyclohydrolase II: ribB.
6) 5-Amino-6-(1-D-ribitylamino)uracil + L-3,4-Dihydroxybutan-2-one 4-phosphate => 6,7-Dimethyl-8-(D-ribityl)lumazine. 5-Amino-6-(1-D-ribitylamino)uracil + L-3,4-Dihydroxybutan-2-one 4-phosphate <=> 6,7-Dimethyl-8-(D-ribityl)lumazine + 2 H2O + Orthophosphate (R04457, EC 2.5.1.78). Catalysed by 6,7-dimethyl-8-ribityllumazine synthase: C6570_04110, C6570_16045.
7) 6,7-Dimethyl-8-(D-ribityl)lumazine => Riboflavin. 2 6,7-Dimethyl-8-(D-ribityl)lumazine <=> Riboflavin + 5-Amino-6-(1-D-ribitylamino)uracil (R00066, EC 2.5.1.9). Catalysed by riboflavin synthase: C6570_15000.
8) Riboflavin => FMN. ATP + Riboflavin <=> ADP + FMN (R00549, EC 2.7.1.26). Catalysed by riboflavin kinase / FMN adenylyltransferase: C6570_13860.
9) FMN => FAD. ATP + FMN <=> Diphosphate + FAD (R00161, EC 2.7.7.2). Catalysed by riboflavin kinase / FMN adenylyltransferase: C6570_13860.

## Reaction sequence 4
1) UMP <=> UDP. ATP + UMP <=> ADP + UDP (R00158, EC 2.7.4.22). Catalysed by uridylate kinase: C6570_14065.
2) UDP <=> UTP. ATP + UDP <=> ADP + UTP (R00156, EC 2.7.4.6). Catalysed by nucleoside-diphosphate kinase: C6570_13475.
3) UTP => CTP. ATP + UTP + Ammonia <=> ADP + Orthophosphate + CTP (R00571, EC 6.3.4.2). Catalysed by CTP synthase: pyrG (C6570_12505). Alternatively: ATP + UTP + L-Glutamine + H2O <=> ADP + Orthophosphate + CTP + L-Glutamate (R00573, EC 6.3.4.2). Catalysed by CTP synthase: pyrG.
4) CTP <=> CDP. ATP + CDP <=> ADP + CTP (R00570, EC 2.7.4.6). Catalysed by nucleoside-diphosphate kinase: C6570_13475.

## Reaction sequence 5
1) Pantothenate => D-4'-Phosphopantothenate. ATP + Pantothenate <=> ADP + D-4'-Phosphopantothenate (R03018, EC 2.7.1.33). Catalysed by type III pantothenate kinase: C6570_00950.
2) D-4'-Phosphopantothenate => (R)-4'-Phosphopantothenoyl-L-cysteine. CTP + D-4'-Phosphopantothenate + L-Cysteine <=> CMP + Diphosphate + (R)-4'-Phosphopantothenoyl-L-cysteine (R04231, EC 6.3.2.5). Catalysed by phosphopantothenoylcysteine decarboxylase / phosphopantothenate---cysteine ligase: coaBC (C6570_12500).
3) (R)-4'-Phosphopantothenoyl-L-cysteine => Pantetheine 4'-phosphate. (R)-4'-Phosphopantothenoyl-L-cysteine <=> Pantetheine 4'-phosphate + CO2 (R03269, EC 4.1.1.36). Catalysed by phosphopantothenoylcysteine decarboxylase / phosphopantothenate---cysteine ligase: coaBC.
4) Pantetheine 4'-phosphate => Dephospho-CoA. ATP + Pantetheine 4'-phosphate <=> Diphosphate + Dephospho-CoA (R03035, EC 2.7.7.3). Catalysed by pantetheine-phosphate adenylyltransferase: C6570_08245.
5) Dephospho-CoA => CoA. ATP + Dephospho-CoA <=> ADP + CoA (R00130, EC 2.7.1.24). Catalysed by dephospho-CoA kinase: C6570_17510.

## Reaction sequence 6
1) GTP => (8S)-3',8-Cyclo-7,8-dihydroguanosine 5'-triphosphate. GTP + S-Adenosyl-L-methionine + Reduced acceptor <=> (8S)-3',8-Cyclo-7,8-dihydroguanosine 5'-triphosphate + 5'-Deoxyadenosine + L-Methionine + Acceptor (R09394, EC 4.1.99.22). Catalysed by GTP 3',8-cyclase: moaA (C6570_14465).
2) (8S)-3',8-Cyclo-7,8-dihydroguanosine 5'-triphosphate => Precursor Z. (8S)-3',8-Cyclo-7,8-dihydroguanosine 5'-triphosphate + H2O <=> Precursor Z + Diphosphate (R11372, EC 4.6.1.17). Catalysed by cyclic pyranopterin monophosphate synthase: moaC (C6570_03745).
3) Precursor Z => Molybdopterin. Precursor Z + 2 Thiocarboxy-[sulfur-carrier protein] <=> Molybdopterin + 2 Sulfur-carrier protein (R09395, EC 2.8.1.12). Catalysed by molybdopterin synthase catalytic subunit: C6570_08575.
4) Molybdopterin => Adenylated molybdopterin. ATP + Molybdopterin <=> Diphosphate + Adenylated molybdopterin (R09726, EC 2.7.7.75). Catalysed by molybdopterin adenylyltransferase: C6570_09300.
5) Adenylated molybdopterin => Molybdoenzyme molybdenum cofactor. Adenylated molybdopterin + Molybdate <=> Molybdoenzyme molybdenum cofactor + AMP + H2O (R09735, EC 2.10.1.1). Catalysed by molybdopterin molybdotransferase: C6570_08555, C6570_14490.

## Reaction sequence 7
1) IMP => N6-(1,2-Dicarboxyethyl)-AMP. GTP + IMP + L-Aspartate <=> GDP + Orthophosphate + N6-(1,2-Dicarboxyethyl)-AMP (R01135, EC 6.3.4.4). Catalysed by adenylosuccinate synthase: C6570_13400.
2) N6-(1,2-Dicarboxyethyl)-AMP => AMP. N6-(1,2-Dicarboxyethyl)-AMP <=> Fumarate + AMP (R01083, EC 4.3.2.2). Catalysed by adenylosuccinate lyase: C6570_03580.
3) AMP => ADP. ATP + AMP <=> 2 ADP (R00127, EC 2.7.4.3). Catalysed by adenylate kinase: C6570_16200.
4) ADP => ATP. ATP + NDP <=> ADP + Nucleoside triphosphate (R00331, EC 2.7.4.6). Catalysed by nucleoside-diphosphate kinase: C6570_13475.

## Reaction sequence 8
1) Octanoyl-[acp] => [Lipoyl-carrier protein E2]-N6-octanoyl-L-lysine. Octanoyl-[acp] + Lipoyl-carrier protein E2 <=> [Lipoyl-carrier protein E2]-N6-octanoyl-L-lysine + Acyl-carrier protein (R12427, EC 2.3.1.181). Catalysed by lipoyl(octanoyl) transferase: lipB (C6570_02340).
2) [Lipoyl-carrier protein E2]-N6-octanoyl-L-lysine => Enzyme N6-(dihydrolipoyl)lysine. [Lipoyl-carrier protein E2]-N6-octanoyl-L-lysine + [Fe-S] cluster scaffold protein carrying a [4Fe-4S]2+ cluster + 2 S-Adenosyl-L-methionine + 2 Reduced [2Fe-2S] ferredoxin + 8 H+ <=> Enzyme N6-(dihydrolipoyl)lysine + [Fe-S] cluster scaffold protein + 2 Hydrogen sulfide + 4 Fe2+ + 2 L-Methionine + 2 5'-Deoxyadenosine + 2 Oxidized [2Fe-2S] ferredoxin (R12423, EC 2.8.1.8). Catalysed by lipoyl synthase: lipA (C6570_02345).
3) From the substrate of step 1: Octanoyl-[acp] => [Glycine cleavage system H]-N6-octanoyl-L-lysine. Octanoyl-[acp] + Glycine cleavage system H <=> [Glycine cleavage system H]-N6-octanoyl-L-lysine + Acyl-carrier protein (R12428, EC 2.3.1.181). Catalysed by lipoyl(octanoyl) transferase: lipB.
4) [Glycine cleavage system H]-N6-octanoyl-L-lysine => Dihydrolipoylprotein. [Glycine cleavage system H]-N6-octanoyl-L-lysine + [Fe-S] cluster scaffold protein carrying a [4Fe-4S]2+ cluster + 2 S-Adenosyl-L-methionine + 2 Reduced [2Fe-2S] ferredoxin + 8 H+ <=> Dihydrolipoylprotein + [Fe-S] cluster scaffold protein + 2 Hydrogen sulfide + 4 Fe2+ + 2 L-Methionine + 2 5'-Deoxyadenosine + 2 Oxidized [2Fe-2S] ferredoxin (R12424, EC 2.8.1.8). Catalysed by lipoyl synthase: lipA.

## Reaction sequence 9
1) L-Glutamate => gamma-L-Glutamyl-L-cysteine. ATP + L-Glutamate + L-Cysteine <=> ADP + Orthophosphate + gamma-L-Glutamyl-L-cysteine (R00894, EC 6.3.2.2). Catalysed by glutamate---cysteine ligase: gshA (C6570_04780), gshA (C6570_10210), C6570_10230.
2) gamma-L-Glutamyl-L-cysteine => Glutathione. ATP + gamma-L-Glutamyl-L-cysteine + Glycine <=> ADP + Orthophosphate + Glutathione (R00497, EC 6.3.2.3). Catalysed by glutathione synthase: C6570_05105.

## Reaction sequence 10 (genes listed for only part of it)
1) Malonyl-[acyl-carrier protein] => Malonyl-[acp] methyl ester. S-Adenosyl-L-methionine + Malonyl-[acyl-carrier protein] <=> S-Adenosyl-L-homocysteine + Malonyl-[acp] methyl ester (R09543, EC 2.1.1.197). Catalysed by malonyl-CoA O-methyltransferase: C6570_06410.
2) Malonyl-[acp] methyl ester => 3-Ketoglutaryl-[acp] methyl ester. Malonyl-[acp] methyl ester + Malonyl-[acyl-carrier protein] <=> 3-Ketoglutaryl-[acp] methyl ester + CO2 + Acyl-carrier protein (R10115, EC 2.3.1.179, 2.3.1.41). Catalysed by 3-oxoacyl-[acyl-carrier-protein] synthase I: C6570_04200, C6570_12195; 3-oxoacyl-[acyl-carrier-protein] synthase II: fabF (C6570_13340).
3) 3-Ketoglutaryl-[acp] methyl ester => 3-Hydroxyglutaryl-[acp] methyl ester. 3-Ketoglutaryl-[acp] methyl ester + NADPH + H+ <=> 3-Hydroxyglutaryl-[acp] methyl ester + NADP+ (R10116, EC 1.1.1.100). Catalysed by 3-oxoacyl-[acyl-carrier protein] reductase: C6570_04245, C6570_12180, fabG (C6570_13350), C6570_13890, C6570_14455.
4) 3-Hydroxyglutaryl-[acp] methyl ester => Enoylglutaryl-[acp] methyl ester. 3-Hydroxyglutaryl-[acp] methyl ester <=> Enoylglutaryl-[acp] methyl ester + H2O (R10117, EC 4.2.1.59). Catalysed by 3-hydroxyacyl-[acyl-carrier-protein] dehydratase: fabZ (C6570_14020).
5) Enoylglutaryl-[acp] methyl ester => Glutaryl-[acp] methyl ester. Enoylglutaryl-[acp] methyl ester + NADPH + H+ <=> Glutaryl-[acp] methyl ester + NADP+ (R10118, EC 1.3.1.10). Catalysed by enoyl-[acyl-carrier protein] reductase I: C6570_12240.
6) Glutaryl-[acp] methyl ester => 3-Ketopimeloyl-[acp] methyl ester. Glutaryl-[acp] methyl ester + Malonyl-[acyl-carrier protein] <=> 3-Ketopimeloyl-[acp] methyl ester + CO2 + Acyl-carrier protein (R10119, EC 2.3.1.179, 2.3.1.41). Catalysed by 3-oxoacyl-[acyl-carrier-protein] synthase I: C6570_04200, C6570_12195; 3-oxoacyl-[acyl-carrier-protein] synthase II: fabF.
7) 3-Ketopimeloyl-[acp] methyl ester => 3-Hydroxypimeloyl-[acp] methyl ester. 3-Ketopimeloyl-[acp] methyl ester + NADPH + H+ <=> 3-Hydroxypimeloyl-[acp] methyl ester + NADP+ (R10120, EC 1.1.1.100). Catalysed by 3-oxoacyl-[acyl-carrier protein] reductase: C6570_04245, C6570_12180, fabG, C6570_13890, C6570_14455.
8) 3-Hydroxypimeloyl-[acp] methyl ester => Enoylpimeloyl-[acp] methyl ester. 3-Hydroxypimeloyl-[acp] methyl ester <=> Enoylpimeloyl-[acp] methyl ester + H2O (R10121, EC 4.2.1.59). Catalysed by 3-hydroxyacyl-[acyl-carrier-protein] dehydratase: fabZ.
9) Enoylpimeloyl-[acp] methyl ester => Pimeloyl-[acyl-carrier protein] methyl ester. Enoylpimeloyl-[acp] methyl ester + NADPH + H+ <=> Pimeloyl-[acyl-carrier protein] methyl ester + NADP+ (R10122, EC 1.3.1.10). Catalysed by enoyl-[acyl-carrier protein] reductase I: C6570_12240.
10) Pimeloyl-[acyl-carrier protein] methyl ester => Pimeloyl-[acyl-carrier protein]. Reaction R09725. No gene is listed for this step.

## Reaction sequence 11 (genes listed for only part of it)
1) GTP => Formamidopyrimidine nucleoside triphosphate. GTP + H2O <=> Formamidopyrimidine nucleoside triphosphate (R00428, EC 3.5.4.16). Catalysed by GTP cyclohydrolase IA: C6570_16685.
2) Formamidopyrimidine nucleoside triphosphate => 2,5-Diaminopyrimidine nucleoside triphosphate. Formamidopyrimidine nucleoside triphosphate + H2O <=> 2,5-Diaminopyrimidine nucleoside triphosphate + Formate (R05046, EC 3.5.4.16). Catalysed by GTP cyclohydrolase IA: C6570_16685.
3) 2,5-Diaminopyrimidine nucleoside triphosphate <=> 2,5-Diamino-6-(5'-triphosphoryl-3',4'-trihydroxy-2'-oxopentyl)-amino-4-oxopyrimidine (R05048, EC 3.5.4.16). Catalysed by GTP cyclohydrolase IA: C6570_16685.
4) 2,5-Diamino-6-(5'-triphosphoryl-3',4'-trihydroxy-2'-oxopentyl)-amino-4-oxopyrimidine => 7,8-Dihydroneopterin 3'-triphosphate. 7,8-Dihydroneopterin 3'-triphosphate + H2O <=> 2,5-Diamino-6-(5'-triphosphoryl-3',4'-trihydroxy-2'-oxopentyl)-amino-4-oxopyrimidine (R04639, EC 3.5.4.16). Catalysed by GTP cyclohydrolase IA: C6570_16685.
5) 7,8-Dihydroneopterin 3'-triphosphate => Dihydroneopterin phosphate. 7,8-Dihydroneopterin 3'-triphosphate + H2O <=> Dihydroneopterin phosphate + Diphosphate (R04638, EC 3.6.1.67). Catalysed by dihydroneopterin triphosphate diphosphatase: C6570_16695.
6) Dihydroneopterin phosphate => 7,8-Dihydroneopterin. Reaction R04621. No gene is listed for this step.
- Alternative to steps 5-6: 7,8-Dihydroneopterin 3'-triphosphate => 7,8-Dihydroneopterin. 7,8-Dihydroneopterin 3'-triphosphate + 3 H2O <=> 7,8-Dihydroneopterin + 3 Orthophosphate (R04620, EC 3.1.3.1). Catalysed by alkaline phosphatase D: C6570_15960.
7) 7,8-Dihydroneopterin => 6-(Hydroxymethyl)-7,8-dihydropterin. Reaction R03504. No gene is listed for this step.
8) 6-(Hydroxymethyl)-7,8-dihydropterin => 6-Hydroxymethyl-7,8-dihydropterin diphosphate. ATP + 6-(Hydroxymethyl)-7,8-dihydropterin <=> AMP + 6-Hydroxymethyl-7,8-dihydropterin diphosphate (R03503, EC 2.7.6.3). Catalysed by 2-amino-4-hydroxy-6-hydroxymethyldihydropteridine diphosphokinase: folK (C6570_12570).
9) From the product of step 7: 6-(Hydroxymethyl)-7,8-dihydropterin => Dihydropteroate. 6-(Hydroxymethyl)-7,8-dihydropterin + 4-Aminobenzoate <=> Dihydropteroate + H2O (R03066, EC 2.5.1.15). Catalysed by dihydropteroate synthase: folP (C6570_13930).
10) From the product of step 8: 6-Hydroxymethyl-7,8-dihydropterin diphosphate => Dihydropteroate. 6-Hydroxymethyl-7,8-dihydropterin diphosphate + 4-Aminobenzoate <=> Diphosphate + Dihydropteroate (R03067, EC 2.5.1.15). Catalysed by dihydropteroate synthase: folP.
11) Dihydropteroate => Dihydrofolate. ATP + Dihydropteroate + L-Glutamate <=> ADP + Orthophosphate + Dihydrofolate (R02237, EC 6.3.2.12, 6.3.2.17). Catalysed by dihydrofolate synthase / folylpolyglutamate synthase: C6570_16320.

This pathway is Biosynthesis of cofactors - Ottowia oryzae.
KEGG pathway otk01240
Class: Pathway map
